Peptidoglycan biosynthesis in Desulfurobacterium thermolithotrophum DSM 11699
Subsystem of KBase model GCF_000191045.1, a genome-scale metabolic model of Desulfurobacterium thermolithotrophum DSM 11699. It holds 7 reactions and 4 genes.
The model file names no subsystems; reactions are grouped by the subsystem or pathway that their identifiers have in BiGG, VMH, KEGG or MetaCyc, so a group may be only a fragment of its pathway.

- H2O + Bactoprenyl diphosphate → Phosphate + 2 H+ + Undecaprenylphosphate in the cytosol. Undecaprenyl-diphosphate phosphohydrolase (EC 3.6.1.27), encoded by DESTER_RS01495.
- Undecaprenylphosphate + UDPMurAc(oyl-L-Ala-D-gamma-Glu-L-Lys-D-Ala-D-Ala) ⇌ UMP + MurAc(oyl-L-Ala-D-gamma-Glu-L-Lys-D-Ala-D-Ala)-diphospho- undecaprenol in the cytosol. UDPMurAc(oyl-L-Ala-D-gamma-Glu-L-Lys-D-Ala-D-Ala):undecaprenyl-phosphate phospho-N-acetylmuramoyl-pentapeptide-transferase (EC 2.7.8.13), encoded by DESTER_RS03120.
- Undecaprenylphosphate + UDP-N-acetylmuramoyl-L-alanyl-D-glutamyl-6-carboxy-L-lysyl-D-alanyl- D-alanine ⇌ UMP + Undecaprenyl-diphospho-N-acetylmuramoyl-L-alanyl-D-glutamyl-meso-2-6-diaminopimeloyl-D-alanyl-D-alanine in the cytosol. UDP-N-acetylmuramoyl-L-alanyl-gamma-D-glutamyl-meso-2,6-diaminopimeloyl-D-alanyl-D-alanine:undecaprenyl-phosphate phospho-N-acetylmuramoyl-pentapeptide-transferase (EC 2.7.8.13), encoded by DESTER_RS03120.
- UDP-N-acetylglucosamine + Undecaprenyl-diphospho-N-acetylmuramoyl-L-alanyl-D-glutamyl-meso-2-6-diaminopimeloyl-D-alanyl-D-alanine ⇌ UDP + Undecaprenyl-diphospho-N-acetylmuramoyl--N-acetylglucosamine-L-ala-D-glu-meso-2-6-diaminopimeloyl-D-ala-D-ala in the cytosol. UDP-N-acetyl-D-glucosamine:undecaprenyl-diphospho-N-acetylmuramoyl-L-alanyl-gamma-D-glutamyl-meso-2,6-diaminopimeloyl-D-alanyl-D-alanine 4-beta-N-acetylglucosaminlytransferase (EC 2.4.1.227), encoded by DESTER_RS02440.
- ATP + NH3 + Undecaprenyl-diphospho-N-acetylmuramoyl--N-acetylglucosamine-L-ala-D-glu-meso-2-6-diaminopimeloyl-D-ala-D-ala → ADP + Phosphate + H+ + Undecaprenyl-diphospho-N-acetylmuramoyl-(N-acetylglucosamine)-L-alanyl-D-glutaminyl-meso-2,6-diaminopimeloyl-D-alanyl-D-alanine in the cytosol. Undecaprenyl-diphospho-N-acetylmuramoyl-(N-acetylglucosamine)- (EC 6.3.1.2), encoded by DESTER_RS04760.
- UDP-N-acetylglucosamine + MurAc(oyl-L-Ala-D-gamma-Glu-L-Lys-D-Ala-D-Ala)-diphospho- undecaprenol ⇌ UDP + Undecaprenyl-diphospho-N-acetylmuramoyl-(N-acetylglucosamine)-L-alanyl-gamma-D-glutamyl-L-lysyl-D-alanyl-D-alanine in the cytosol. UDP-N-acetyl-D-glucosamine:N-acetyl-alpha-D-muramyl(oyl-L-Ala-gamma-D-Glu-L-Lys-D-Ala-D-Ala)-diphosphoundecaprenol 4-beta-N-acetylglucosaminlytransferase (EC 2.4.1.227), encoded by DESTER_RS02440.
- ATP + NH3 + Undecaprenyl-diphospho-N-acetylmuramoyl-(N-acetylglucosamine)-L-alanyl-gamma-D-glutamyl-L-lysyl-D-alanyl-D-alanine → ADP + Phosphate + H+ + Undecaprenyl-diphospho-N-acetylmuramoyl-(N-acetylglucosamine)-L-alanyl-D-isoglutaminyl-L-lysyl-D-alanyl-D-alanine in the cytosol. Undecaprenyl-diphospho-N-acetylmuramoyl-(N-acetylglucosamine)-L-alanyl-gamma-D-glutamyl-L-lysyl-D-alanyl-D-alanine:ammonia ligase (ADP-forming) (EC 6.3.5.-), encoded by DESTER_RS04760.